Pathway: Metabolic pathways - Syntrophotalea acetylenivorans (part 5 of 6)
KEGG pathway pef01100
Organism: Syntrophotalea acetylenivorans (Prokaryotes > Bacteria > Thermodesulfobacteriota > Syntrophotalea)
Projected from a reference pathway through KEGG orthologs, so not all of it need apply to this organism.

[Further reactions]
Hexadecanoic acid <=> Palmitoyl-CoA. ATP + Hexadecanoic acid + CoA <=> AMP + Palmitoyl-CoA + Diphosphate (R01280, EC 6.2.1.3). Catalysed by long-chain-fatty-acid---CoA ligase: A7E78_02965.
Ubiquinone + NADH + H+ => Ubiquinol + NAD+. Ubiquinone + NADH + H+ + 4 H+ <=> Ubiquinol + NAD+ + 4 H+ (R11945, EC 7.1.1.2). Catalysed by NADH-quinone oxidoreductase subunit A: A7E78_09300; NADH-quinone oxidoreductase subunit E: A7E78_09310; NADH-quinone oxidoreductase subunit F: A7E78_09315; NADH-quinone oxidoreductase subunit G: A7E78_09320; NADH-quinone oxidoreductase subunit H: A7E78_09325; NADH-quinone oxidoreductase subunit I: A7E78_09330; NADH-quinone oxidoreductase subunit J: A7E78_09335; NADH-quinone oxidoreductase subunit K: A7E78_09340; NADH-quinone oxidoreductase subunit L: A7E78_09345; NADH-quinone oxidoreductase subunit M: A7E78_09350; NADH-quinone oxidoreductase subunit N: A7E78_09355; NADH-quinone oxidoreductase subunit B/C/D: A7E78_09305.
D-Ribose 5-phosphate <=> 5-Phospho-alpha-D-ribose 1-diphosphate. ATP + D-Ribose 5-phosphate <=> AMP + 5-Phospho-alpha-D-ribose 1-diphosphate (R01049, EC 2.7.6.1). Catalysed by ribose-phosphate pyrophosphokinase: A7E78_00675.
2-Oxoadipate <=> Glutaryl-CoA. 2-Oxoadipate + CoA + NAD+ <=> Glutaryl-CoA + CO2 + NADH + H+ (R01933, EC 1.2.1.-). Catalysed by dihydrolipoyl dehydrogenase: A7E78_06010; 2-oxoglutarate dehydrogenase E2 component (dihydrolipoamide succinyltransferase): A7E78_12310.
6-Deoxy-6-sulfo-D-fructose <=> 6-Deoxy-6-sulfo-D-fructose 1-phosphate. ATP + 6-Deoxy-6-sulfo-D-fructose <=> ADP + 6-Deoxy-6-sulfo-D-fructose 1-phosphate (R10970, EC 2.7.1.184). Catalysed by sulfofructose kinase: A7E78_05175.
Malonyl-[acyl-carrier protein] + Hexadecanoyl-[acp] <=> 3-Oxostearoyl-[acp]. Hexadecanoyl-[acp] + Malonyl-[acyl-carrier protein] <=> 3-Oxostearoyl-[acp] + Acyl-carrier protein + CO2 (R07762, EC 2.3.1.179). Catalysed by 3-oxoacyl-[acyl-carrier-protein] synthase II: A7E78_01845.
3-Oxostearoyl-[acp] <=> (3R)-3-Hydroxyoctadecanoyl-[acyl-carrier protein]. 3-Oxostearoyl-[acp] + NADPH + H+ <=> (3R)-3-Hydroxyoctadecanoyl-[acyl-carrier protein] + NADP+ (R07763, EC 1.1.1.100). Catalysed by 3-oxoacyl-[acyl-carrier protein] reductase: A7E78_01835.
(3R)-3-Hydroxyoctadecanoyl-[acyl-carrier protein] <=> (2E)-Octadecenoyl-[acp]. (3R)-3-Hydroxyoctadecanoyl-[acyl-carrier protein] <=> (2E)-Octadecenoyl-[acp] + H2O (R07764, EC 2.3.1.-, 4.2.1.-). Catalysed by 3-hydroxyacyl-[acyl-carrier-protein] dehydratase: A7E78_01360.
(2E)-Octadecenoyl-[acp] <=> Octadecanoyl-[acyl-carrier protein]. (2E)-Octadecenoyl-[acp] + NADH + H+ <=> Octadecanoyl-[acyl-carrier protein] + NAD+ (R07765, EC 1.3.1.9). Catalysed by enoyl-[acyl-carrier protein] reductase I: A7E78_00480.
CoA <=> Acyl-carrier protein. CoA + Apo-[acyl-carrier protein] <=> Adenosine 3',5'-bisphosphate + Acyl-carrier protein (R01625, EC 2.7.8.7). Catalysed by holo-[acyl-carrier protein] synthase: A7E78_06025.
Acyl-carrier protein <=> Pantetheine 4'-phosphate. Acyl-carrier protein + H2O <=> Pantetheine 4'-phosphate + Apo-[acyl-carrier protein] (R01623, EC 3.1.4.14). Catalysed by acyl carrier protein phosphodiesterase: A7E78_13455.
Pantetheine 4'-phosphate <=> Dephospho-CoA. Dephospho-CoA + H2O <=> Pantetheine 4'-phosphate + AMP (R03036, EC 3.6.1.9). Catalysed by nucleoside triphosphate diphosphatase: A7E78_01805.
Propanoyl-CoA <=> Propanoyl phosphate. Propanoyl-CoA + Orthophosphate <=> Propanoyl phosphate + CoA (R00921, EC 2.3.1.8). Catalysed by phosphate acetyltransferase: A7E78_13225; putative phosphotransacetylase: A7E78_13585.
L-Glutamate <=> L-Glutamine. L-Glutamine + H2O <=> L-Glutamate + Ammonia (R00256, EC 3.5.1.2, 6.3.5.5). Catalysed by carbamoyl-phosphate synthase large subunit: A7E78_03000; carbamoyl-phosphate synthase small subunit: A7E78_02995; phosphoribosylformylglycinamidine synthase subunit PurQ / glutaminase: A7E78_02595.
L-Glutamate <=> D-Glutamate (R00260, EC 5.1.1.3). Catalysed by glutamate racemase: A7E78_11125.
2-Oxoglutarate <=> L-Glutamate. 2 L-Glutamate + NADP+ <=> L-Glutamine + 2-Oxoglutarate + NADPH + H+ (R00114, EC 1.4.1.13). Catalysed by glutamate synthase (NADPH) large chain: A7E78_03920, A7E78_08105, A7E78_12335; glutamate synthase (NADPH) small chain: A7E78_03915, A7E78_07215, A7E78_08305.
2-Oxoglutarate <=> L-Glutamate. L-Glutamate + NAD+ + H2O <=> 2-Oxoglutarate + Ammonia + NADH + H+ (R00243, EC 1.4.1.2, 1.4.1.3). Catalysed by glutamate dehydrogenase (NAD(P)+): A7E78_05010; glutamate dehydrogenase: A7E78_03680.
(4R)-4-Hydroxy-2-oxoglutarate <=> L-erythro-4-Hydroxyglutamate. L-erythro-4-Hydroxyglutamate + 2-Oxoglutarate <=> (4R)-4-Hydroxy-2-oxoglutarate + L-Glutamate (R05052, EC 2.6.1.1). Catalysed by aspartate aminotransferase: A7E78_06405; aspartate aminotransferase: A7E78_04290.
Glyoxylate <=> Glycolate. Glycolate + Acceptor <=> Glyoxylate + Reduced acceptor (R00476, EC 1.1.99.14). Catalysed by glycolate dehydrogenase FAD-linked subunit: A7E78_09605; glycolate dehydrogenase iron-sulfur subunit: A7E78_09610.
Ammonia <=> Hydroxylamine. Ammonia + NAD+ + H2O <=> Hydroxylamine + NADH + H+ (R00143, EC 1.7.99.1). Catalysed by hydroxylamine reductase: A7E78_02820, A7E78_12895.
Acetate <=> Acetyl adenylate. ATP + Acetate <=> Diphosphate + Acetyl adenylate (R00316, EC 6.2.1.1). Catalysed by acetyl-CoA synthetase: A7E78_06400.
Acetyl adenylate <=> Acetyl-CoA. Acetyl adenylate + CoA <=> AMP + Acetyl-CoA (R00236, EC 6.2.1.1). Catalysed by acetyl-CoA synthetase: A7E78_06400.
Acetaldehyde <=> Acetate. Acetaldehyde + NAD+ + H2O <=> Acetate + NADH + H+ (R00710, EC 1.2.1.3). Catalysed by aldehyde dehydrogenase (NAD+): A7E78_02320.
alpha-D-Ribose 1,2-cyclic phosphate 5-phosphate <=> D-Ribose 1,5-bisphosphate. alpha-D-Ribose 1,2-cyclic phosphate 5-phosphate + H2O <=> D-Ribose 1,5-bisphosphate (R10205, EC 3.1.4.55). Catalysed by phosphoribosyl 1,2-cyclic phosphate phosphodiesterase: A7E78_09260.
Acetyl phosphate <=> Acetate. Acetyl phosphate + H2O <=> Acetate + Orthophosphate (R00317, EC 3.6.1.7). Catalysed by acylphosphatase: A7E78_14120.
Pyruvate <=> L-Cysteine. L-Cysteine + H2O <=> Hydrogen sulfide + Pyruvate + Ammonia (R00782, EC 4.4.1.13). Catalysed by cysteine-S-conjugate beta-lyase: A7E78_04490; cysteine-S-conjugate beta-lyase: A7E78_12245.
L-Cystine <=> Thiocysteine. L-Cystine + H2O <=> Pyruvate + Ammonia + Thiocysteine (R02408, EC 4.4.1.13). Catalysed by cysteine-S-conjugate beta-lyase: A7E78_04490; cysteine-S-conjugate beta-lyase: A7E78_12245.
L-Cysteate <=> 3-Sulfopyruvate. L-Cysteate + 2-Oxoglutarate <=> 3-Sulfopyruvate + L-Glutamate (R02433, EC 2.6.1.1). Catalysed by aspartate aminotransferase: A7E78_06405; aspartate aminotransferase: A7E78_04290.
D-Alanine <=> D-Alanyl-D-alanine. ATP + 2 D-Alanine <=> ADP + Orthophosphate + D-Alanyl-D-alanine (R01150, EC 6.3.2.4). Catalysed by D-alanine-D-alanine ligase: A7E78_02810, A7E78_02815, A7E78_14195.
3-Sulfinylpyruvate <=> 3-Sulfino-L-alanine. 3-Sulfino-L-alanine + 2-Oxoglutarate <=> 3-Sulfinylpyruvate + L-Glutamate (R02619, EC 2.6.1.1). Catalysed by aspartate aminotransferase: A7E78_06405; aspartate aminotransferase: A7E78_04290.
L-Cysteine + [Enzyme]-cysteine <=> [Enzyme]-S-sulfanylcysteine. [Enzyme]-cysteine + L-Cysteine <=> [Enzyme]-S-sulfanylcysteine + L-Alanine (R07460, EC 2.8.1.7). Catalysed by cysteine desulfurase: A7E78_04140, A7E78_04585, A7E78_04590, A7E78_10690.
Mercaptopyruvate <=> L-Cysteine. L-Cysteine + 2-Oxoglutarate <=> Mercaptopyruvate + Glutamate (R00896, EC 2.6.1.1). Catalysed by aspartate aminotransferase: A7E78_06405; aspartate aminotransferase: A7E78_04290.
Phosphoenolpyruvate <=> Pyruvate. Nucleoside triphosphate + Pyruvate <=> NDP + Phosphoenolpyruvate (R02320, EC 2.7.1.40). Catalysed by pyruvate kinase: A7E78_09070.
Oxaloacetate <=> L-Aspartate. L-Aspartate + H2O + Oxygen <=> Oxaloacetate + Ammonia + Hydrogen peroxide (R00357, EC 1.4.3.16). Catalysed by L-aspartate oxidase: A7E78_02620.
Glyoxylate <=> Glycolate. Glycolate + NAD+ <=> Glyoxylate + NADH + H+ (R00717, EC 1.1.1.29). Catalysed by glycerate dehydrogenase: A7E78_01800.
2-Oxoglutarate <=> Succinyl-CoA. 2-Oxoglutarate + CoA + NAD+ <=> Succinyl-CoA + CO2 + NADH + H+ (R08549, EC 1.2.1.105). Catalysed by dihydrolipoyl dehydrogenase: A7E78_06010; 2-oxoglutarate dehydrogenase E2 component (dihydrolipoamide succinyltransferase): A7E78_12310.
D-Glutamate <=> D-Glutamine. D-Glutamine + H2O <=> D-Glutamate + Ammonia (R01579, EC 3.5.1.2). Catalysed by phosphoribosylformylglycinamidine synthase subunit PurQ / glutaminase: A7E78_02595.
(S)-Methylmalonate semialdehyde <=> Methylmalonate. (S)-Methylmalonate semialdehyde + NAD+ + H2O <=> Methylmalonate + NADH + H+ (R03869, EC 1.2.1.3). Catalysed by aldehyde dehydrogenase (NAD+): A7E78_02320.
(9Z,12Z,15Z)-Octadecatrienoic acid <=> Phosphatidylcholine. Phosphatidylcholine + H2O <=> 1-Acyl-sn-glycero-3-phosphocholine + (9Z,12Z,15Z)-Octadecatrienoic acid (R07859, EC 3.1.1.4). Catalysed by phospholipase A1/A2: A7E78_11050.
(9Z,12Z,15Z)-Octadecatrienoic acid <=> Phosphatidylcholine. Phosphatidylcholine + H2O <=> 2-Acyl-sn-glycero-3-phosphocholine + (9Z,12Z,15Z)-Octadecatrienoic acid (R07860, EC 3.1.1.32). Catalysed by phospholipase A1/A2: A7E78_11050.
L-Phenylalanine <=> 2-Phenylacetamide. L-Phenylalanine + Oxygen <=> 2-Phenylacetamide + CO2 (R00698, EC 1.11.1.21). Catalysed by catalase-peroxidase: A7E78_11970.
4-Coumaryl alcohol <=> p-Hydroxyphenyl lignin (R04007, EC 1.11.1.21). Catalysed by catalase-peroxidase: A7E78_11970.
Coniferyl alcohol <=> Guaiacyl lignin (R02596, EC 1.11.1.21). Catalysed by catalase-peroxidase: A7E78_11970.
Sinapyl alcohol <=> Syringyl lignin (R03919, EC 1.11.1.21). Catalysed by catalase-peroxidase: A7E78_11970.
Itaconate <=> Itaconyl-CoA. ATP + Itaconate + CoA <=> ADP + Orthophosphate + Itaconyl-CoA (R02404, EC 6.2.1.5). Catalysed by succinyl-CoA synthetase alpha subunit: A7E78_10865; succinyl-CoA synthetase beta subunit: A7E78_10860.
D-Fructose 6-phosphate <=> D-Fructose 1,6-bisphosphate. Diphosphate + D-Fructose 6-phosphate <=> Orthophosphate + D-Fructose 1,6-bisphosphate (R00764, EC 2.7.1.90). Catalysed by ATP-dependent phosphofructokinase / diphosphate-dependent phosphofructokinase: A7E78_03365, A7E78_03370.
GTP <=> GMP. GTP + H2O <=> GMP + Diphosphate (R00426, EC 3.6.1.9). Catalysed by nucleoside triphosphate diphosphatase: A7E78_01805.
GTP <=> Guanosine 3'-diphosphate 5'-triphosphate. ATP + GTP <=> AMP + Guanosine 3'-diphosphate 5'-triphosphate (R00429, EC 2.7.6.5). Catalysed by GTP diphosphokinase / guanosine-3',5'-bis(diphosphate) 3'-diphosphatase: A7E78_01630; GTP pyrophosphokinase: A7E78_12410.
Guanosine 3'-diphosphate 5'-triphosphate <=> Guanosine 3',5'-bis(diphosphate). Guanosine 3'-diphosphate 5'-triphosphate + H2O <=> Guanosine 3',5'-bis(diphosphate) + Orthophosphate (R03409, EC 3.6.1.11, 3.6.1.40). Catalysed by exopolyphosphatase / guanosine-5'-triphosphate,3'-diphosphate pyrophosphatase: A7E78_02165.
Guanosine 3',5'-bis(diphosphate) <=> GDP. Guanosine 3',5'-bis(diphosphate) + H2O <=> GDP + Diphosphate (R00336, EC 3.1.7.2). Catalysed by GTP diphosphokinase / guanosine-3',5'-bis(diphosphate) 3'-diphosphatase: A7E78_01630.
GDP <=> GTP. GTP + Pyruvate <=> GDP + Phosphoenolpyruvate (R00430, EC 2.7.1.40). Catalysed by pyruvate kinase: A7E78_09070.
GTP <=> 3',5'-Cyclic GMP. GTP <=> 3',5'-Cyclic GMP + Diphosphate (R00434, EC 4.6.1.1). Catalysed by adenylate cyclase: A7E78_02150.
Guanine <=> GMP. GMP + Diphosphate <=> Guanine + 5-Phospho-alpha-D-ribose 1-diphosphate (R01229, EC 2.4.2.8). Catalysed by hypoxanthine phosphoribosyltransferase: A7E78_01785, A7E78_13175.
Xanthine <=> Xanthosine 5'-phosphate. Xanthosine 5'-phosphate + Diphosphate <=> Xanthine + 5-Phospho-alpha-D-ribose 1-diphosphate (R02142, EC 2.4.2.8). Catalysed by hypoxanthine phosphoribosyltransferase: A7E78_01785, A7E78_13175.
Xanthosine 5'-phosphate <=> Xanthosine. Xanthosine 5'-phosphate + H2O <=> Xanthosine + Orthophosphate (R02719, EC 3.1.3.5). Catalysed by 5'/3'-nucleotidase: A7E78_02470.
Xanthosine <=> Xanthine. Xanthosine + Orthophosphate <=> Xanthine + alpha-D-Ribose 1-phosphate (R02297, EC 2.4.2.1). Catalysed by purine-nucleoside phosphorylase: A7E78_00600; purine/pyrimidine-nucleoside phosphorylase: A7E78_08920.
dGTP <=> dGMP. dGTP + H2O <=> dGMP + Diphosphate (R01855, EC 3.6.1.-). Catalysed by XTP/dITP diphosphohydrolase: A7E78_00550.
dGTP <=> Deoxyguanosine. dGTP + H2O <=> Deoxyguanosine + Triphosphate (R01856, EC 3.1.5.1). Catalysed by dGTPase: A7E78_02200.
Deoxyguanosine <=> dGMP. dGMP + H2O <=> Deoxyguanosine + Orthophosphate (R01968, EC 3.1.3.5). Catalysed by 5'/3'-nucleotidase: A7E78_02470.
Deoxyguanosine <=> Guanine. Deoxyguanosine + Orthophosphate <=> Guanine + 2-Deoxy-D-ribose 1-phosphate (R01969, EC 2.4.2.1). Catalysed by purine-nucleoside phosphorylase: A7E78_00600.
GTP <=> dGTP. GTP + Formate <=> dGTP + CO2 + H2O (R11633, EC 1.1.98.6). Catalysed by ribonucleoside-triphosphate reductase (formate): A7E78_11020.
Folinic acid <=> 5,10-Methenyltetrahydrofolate. ATP + Folinic acid + H+ <=> ADP + Orthophosphate + 5,10-Methenyltetrahydrofolate (R02301, EC 6.3.3.2). Catalysed by 5-formyltetrahydrofolate cyclo-ligase: A7E78_12785.
Tetrahydrofolate <=> 10-Formyltetrahydrofolate. L-Methionyl-tRNA + 10-Formyltetrahydrofolate <=> Tetrahydrofolate + N-Formylmethionyl-tRNA (R03940, EC 2.1.2.9). Catalysed by methionyl-tRNA formyltransferase: A7E78_05540, A7E78_10875.
Tetrahydrofolate <=> 5,10-Methenyltetrahydrofolate. 5'-Phosphoribosylglycinamide + 5,10-Methenyltetrahydrofolate + H2O <=> 5'-Phosphoribosyl-N-formylglycinamide + Tetrahydrofolate (R04326, EC 2.1.2.2). Catalysed by phosphoribosylglycinamide formyltransferase 1: A7E78_01655.
L-Methionine <=> Methanethiol. O-Acetyl-L-homoserine + Methanethiol <=> L-Methionine + Acetate (R00651, EC 2.5.1.49). Catalysed by O-acetylhomoserine (thiol)-lyase: A7E78_01910, A7E78_03605.
Hydrogen sulfide <=> Thiosulfate. Thiosulfate + Menaquinol <=> Sulfite + Hydrogen sulfide + Menaquinone (R10149, EC 1.8.5.5). Catalysed by thiosulfate reductase / polysulfide reductase chain A: A7E78_03700.
Adenylyl sulfate <=> P1,P4-Bis(5'-adenosyl)tetraphosphate. Adenylyl sulfate + ATP <=> Sulfate + P1,P4-Bis(5'-adenosyl)tetraphosphate (R01618, EC 2.7.7.53). Catalysed by ATP adenylyltransferase: A7E78_03390.
AMP <=> Adenosine. ATP + Adenosine <=> ADP + AMP (R00185, EC 2.7.1.20). Catalysed by adenosine kinase: A7E78_14245.
Adenosine <=> Adenine. Adenosine + Orthophosphate <=> Adenine + alpha-D-Ribose 1-phosphate (R01561, EC 2.4.2.1). Catalysed by purine-nucleoside phosphorylase: A7E78_00600; purine-nucleoside/S-methyl-5'-thioadenosine phosphorylase / adenosine deaminase: A7E78_12370; purine/pyrimidine-nucleoside phosphorylase: A7E78_08920.
AMP <=> Adenine. AMP + Diphosphate <=> Adenine + 5-Phospho-alpha-D-ribose 1-diphosphate (R00190, EC 2.4.2.7). Catalysed by adenine phosphoribosyltransferase: A7E78_02495.
P1,P4-Bis(5'-adenosyl)tetraphosphate <=> ADP. ADP + ATP <=> Orthophosphate + P1,P4-Bis(5'-adenosyl)tetraphosphate (R00126, EC 2.7.7.53). Catalysed by ATP adenylyltransferase: A7E78_03390.
ATP <=> AMP. ATP + H2O <=> AMP + Diphosphate (R00087, EC 3.6.1.9). Catalysed by nucleoside triphosphate diphosphatase: A7E78_01805.
ATP <=> 3',5'-Cyclic AMP. ATP <=> 3',5'-Cyclic AMP + Diphosphate (R00089, EC 4.6.1.1). Catalysed by adenylate cyclase: A7E78_02150.
dATP <=> dADP. dATP + Pyruvate <=> dADP + Phosphoenolpyruvate (R01138, EC 2.7.1.40). Catalysed by pyruvate kinase: A7E78_09070.
dADP <=> dAMP. ATP + dAMP <=> ADP + dADP (R01547, EC 2.7.4.3). Catalysed by adenylate kinase: A7E78_07395.
dAMP <=> Deoxyadenosine. dAMP + H2O <=> Deoxyadenosine + Orthophosphate (R02088, EC 3.1.3.5). Catalysed by 5'/3'-nucleotidase: A7E78_02470.
Deoxyadenosine <=> Adenine. Deoxyadenosine + Orthophosphate <=> Adenine + 2-Deoxy-D-ribose 1-phosphate (R02557, EC 2.4.2.1). Catalysed by purine-nucleoside phosphorylase: A7E78_00600.
ATP <=> dATP. ATP + Formate <=> dATP + CO2 + H2O (R11634, EC 1.1.98.6). Catalysed by ribonucleoside-triphosphate reductase (formate): A7E78_11020.
Cob(I)yrinate a,c diamide <=> Adenosyl cobyrinate a,c diamide. Cob(I)yrinate a,c diamide + ATP <=> Adenosyl cobyrinate a,c diamide + Triphosphate (R05220, EC 2.5.1.17). Catalysed by cob(I)alamin adenosyltransferase: A7E78_06095, A7E78_06150, A7E78_11875.
1-(5'-Phosphoribosyl)-5-amino-4-imidazolecarboxamide <=> 5-Amino-4-imidazolecarboxyamide. 1-(5'-Phosphoribosyl)-5-amino-4-imidazolecarboxamide + Diphosphate <=> 5-Amino-4-imidazolecarboxyamide + 5-Phospho-alpha-D-ribose 1-diphosphate (R04378, EC 2.4.2.7). Catalysed by adenine phosphoribosyltransferase: A7E78_02495.
Hypoxanthine <=> Adenine. Adenine + H2O <=> Hypoxanthine + Ammonia (R01244, EC 3.5.4.2). Catalysed by adenine deaminase: A7E78_01780.
Hypoxanthine <=> Deoxyinosine. Deoxyinosine + Orthophosphate <=> Hypoxanthine + 2-Deoxy-D-ribose 1-phosphate (R02748, EC 2.4.2.1). Catalysed by purine-nucleoside phosphorylase: A7E78_00600.
IMP <=> Hypoxanthine. IMP + Diphosphate <=> Hypoxanthine + 5-Phospho-alpha-D-ribose 1-diphosphate (R01132, EC 2.4.2.8). Catalysed by hypoxanthine phosphoribosyltransferase: A7E78_01785, A7E78_13175.
Dimethylallyl diphosphate <=> tRNA containing 6-isopentenyladenosine. Dimethylallyl diphosphate + tRNA adenine <=> Diphosphate + tRNA containing 6-isopentenyladenosine (R01122, EC 2.5.1.75). Catalysed by tRNA dimethylallyltransferase: A7E78_01720, A7E78_11845.
3-Methyl-2-oxobutanoic acid <=> L-Valine. L-Valine + Pyruvate <=> 3-Methyl-2-oxobutanoic acid + L-Alanine (R01215, EC 2.6.1.66). Catalysed by alanine-synthesizing transaminase: A7E78_10245.
(S)-3-Methyl-2-oxopentanoic acid <=> (S)-2-Methylbutanoyl-CoA. (S)-3-Methyl-2-oxopentanoic acid + CoA + 2 Oxidized ferredoxin <=> (S)-2-Methylbutanoyl-CoA + CO2 + 2 Reduced ferredoxin + H+ (R08567, EC 1.2.7.7). Catalysed by 2-oxoisovalerate ferredoxin oxidoreductase alpha subunit: A7E78_02855; 2-oxoisovalerate ferredoxin oxidoreductase beta subunit: A7E78_02850.
D-Fructose 1-phosphate <=> Glycerone phosphate. D-Fructose 1-phosphate <=> Glycerone phosphate + D-Glyceraldehyde (R02568, EC 4.1.2.13). Catalysed by fructose-bisphosphate aldolase, class II: A7E78_07850.
D-Mannose <=> D-Mannose 6-phosphate. Protein N(pi)-phospho-L-histidine + D-Mannose <=> Protein histidine + D-Mannose 6-phosphate (R02630, EC 2.7.1.191). Catalysed by mannose PTS system EIIA component: A7E78_01270; mannose PTS system EIIC component: A7E78_01280; mannose PTS system EIID component: A7E78_01285.
beta-D-Glucose <=> beta-D-Glucose 6-phosphate. ATP + beta-D-Glucose <=> ADP + beta-D-Glucose 6-phosphate (R01600, EC 2.7.1.2). Catalysed by glucokinase: A7E78_03375.
CTP <=> CMP. CTP + H2O <=> CMP + Diphosphate (R00515, EC 3.6.1.9, 3.6.1.-). Catalysed by nucleoside triphosphate diphosphatase: A7E78_01805; nucleoside triphosphate pyrophosphatase: A7E78_08375.
CMP <=> Cytidine. CMP + H2O <=> Cytidine + Orthophosphate (R00511, EC 3.1.3.5). Catalysed by 5'/3'-nucleotidase: A7E78_02470.
Cytidine <=> Uridine. Cytidine + H2O <=> Uridine + Ammonia (R01878, EC 3.5.4.5). Catalysed by cytidine deaminase: A7E78_13260.
Cytidine <=> Cytosine. Cytidine + Orthophosphate <=> Cytosine + alpha-D-Ribose 1-phosphate (R02296, EC 2.4.2.2). Catalysed by purine/pyrimidine-nucleoside phosphorylase: A7E78_08920.
CDP <=> CMP. ATP + CMP <=> ADP + CDP (R00512, EC 2.7.4.25). Catalysed by CMP/dCMP kinase: A7E78_04270.
dUDP <=> dUMP. ATP + dUMP <=> ADP + dUDP (R02098, EC 2.7.4.9). Catalysed by dTMP kinase: A7E78_02360.
dUMP <=> dCMP. dCMP + H2O <=> dUMP + Ammonia (R01663, EC 3.5.4.12). Catalysed by dCMP deaminase: A7E78_01860.
dUTP <=> UTP. UTP + Formate <=> dUTP + CO2 + H2O (R11635, EC 1.1.98.6). Catalysed by ribonucleoside-triphosphate reductase (formate): A7E78_11020.
CTP <=> dCTP. CTP + Formate <=> dCTP + CO2 + H2O (R11636, EC 1.1.98.6). Catalysed by ribonucleoside-triphosphate reductase (formate): A7E78_11020.
L-Lysine <=> (3S)-3,6-Diaminohexanoate (R00461, EC 5.4.3.2). Catalysed by lysine 2,3-aminomutase: A7E78_02800, A7E78_07825, A7E78_11820, A7E78_13340.
L-Serine <=> 5,10-Methylenetetrahydromethanopterin. L-Serine + 5,6,7,8-Tetrahydromethanopterin <=> 5,10-Methylenetetrahydromethanopterin + Glycine + H2O (R09099, EC 2.1.2.1). Catalysed by glycine hydroxymethyltransferase: glyA.
Chitobiose <=> N-Acetyl-D-glucosamine. Chitobiose + H2O <=> 2 N-Acetyl-D-glucosamine (R00022, EC 3.2.1.52). Catalysed by beta-N-acetylhexosaminidase: A7E78_01765.
Uroporphyrinogen I <=> Coproporphyrinogen I. Uroporphyrinogen I <=> Coproporphyrinogen I + 4 CO2 (R04972, EC 4.1.1.37). Catalysed by uroporphyrinogen decarboxylase: A7E78_07105.
Heme <=> Heme O. Heme + H2O + trans,trans-Farnesyl diphosphate <=> Heme O + Diphosphate (R07411, EC 2.5.1.141). Catalysed by heme o synthase: A7E78_13290.
Hydroxyproline <=> L-1-Pyrroline-3-hydroxy-5-carboxylate. Hydroxyproline + NAD+ <=> L-1-Pyrroline-3-hydroxy-5-carboxylate + NADH + H+ (R03291, EC 1.5.1.2). Catalysed by pyrroline-5-carboxylate reductase: A7E78_08430.
Hydroxyproline <=> L-1-Pyrroline-3-hydroxy-5-carboxylate. Hydroxyproline + NADP+ <=> L-1-Pyrroline-3-hydroxy-5-carboxylate + NADPH + H+ (R03293, EC 1.5.1.2). Catalysed by pyrroline-5-carboxylate reductase: A7E78_08430.
alpha-D-Ribose 1-phosphate <=> D-Ribose 5-phosphate (R01057, EC 5.4.2.2, 5.4.2.7). Catalysed by phosphoglucomutase: A7E78_11720; phosphopentomutase: A7E78_06650.
UMP <=> UTP. UTP + H2O <=> UMP + Diphosphate (R00662, EC 3.6.1.9, 3.6.1.-). Catalysed by nucleoside triphosphate diphosphatase: A7E78_01805; nucleoside triphosphate pyrophosphatase: A7E78_08375.
UMP <=> Uridine. UMP + H2O <=> Uridine + Orthophosphate (R00963, EC 3.1.3.5). Catalysed by 5'/3'-nucleotidase: A7E78_02470.
UMP <=> Uracil. UMP + Diphosphate <=> Uracil + 5-Phospho-alpha-D-ribose 1-diphosphate (R00966, EC 2.4.2.9). Catalysed by pyrimidine operon attenuation protein / uracil phosphoribosyltransferase: A7E78_02980.
Thiamin diphosphate <=> Thiamin monophosphate. Thiamin diphosphate + H2O <=> Thiamin monophosphate + Orthophosphate (R00615, EC 3.6.1.-). Catalysed by ribosome biogenesis GTPase / thiamine phosphate phosphatase: A7E78_08130.
Thiamin diphosphate <=> Thiamin triphosphate. Thiamin diphosphate + ADP <=> Thiamin triphosphate + AMP (R11319, EC 2.7.4.3). Catalysed by adenylate kinase: A7E78_07395.
Inositol 1-phosphate <=> myo-Inositol. Inositol 1-phosphate + H2O <=> myo-Inositol + Orthophosphate (R01185, EC 3.1.3.25). Catalysed by myo-inositol-1(or 4)-monophosphatase: A7E78_13600.
2-Polyprenyl-6-methoxy-1,4-benzoquinone <=> 2-Polyprenyl-3-methyl-6-methoxy-1,4-benzoquinone. 2-Polyprenyl-6-methoxy-1,4-benzoquinone + S-Adenosyl-L-methionine <=> 2-Polyprenyl-3-methyl-6-methoxy-1,4-benzoquinone + S-Adenosyl-L-homocysteine (R08774). Catalysed by demethylmenaquinone methyltransferase / 2-methoxy-6-polyprenyl-1,4-benzoquinol methylase: A7E78_12735.
Links Ubiquinol and Ubiquinone. 2 Ubiquinol + Oxygen + 4 H+ <=> 2 Ubiquinone + 2 H2O + 4 H+ (R11325, EC 7.1.1.7). Catalysed by cytochrome bd ubiquinol oxidase subunit I: A7E78_08900; cytochrome bd ubiquinol oxidase subunit II: A7E78_08895.
meso-2,6-Diaminoheptanedioate <=> UDP-N-acetylmuramoyl-L-alanyl-gamma-D-glutamyl-meso-2,6-diaminopimelate. ATP + UDP-N-acetylmuramoyl-L-alanyl-D-glutamate + meso-2,6-Diaminoheptanedioate <=> ADP + Orthophosphate + UDP-N-acetylmuramoyl-L-alanyl-gamma-D-glutamyl-meso-2,6-diaminopimelate (R02788, EC 6.3.2.13). Catalysed by UDP-N-acetylmuramoyl-L-alanyl-D-glutamate--2,6-diaminopimelate ligase: A7E78_14155.
UDP-N-acetylmuramoyl-L-alanyl-gamma-D-glutamyl-meso-2,6-diaminopimelate <=> UDP-N-acetylmuramoyl-L-alanyl-D-glutamyl-6-carboxy-L-lysyl-D-alanyl-D-alanine. ATP + UDP-N-acetylmuramoyl-L-alanyl-gamma-D-glutamyl-meso-2,6-diaminopimelate + D-Alanyl-D-alanine <=> ADP + Orthophosphate + UDP-N-acetylmuramoyl-L-alanyl-D-glutamyl-6-carboxy-L-lysyl-D-alanyl-D-alanine (R04617, EC 6.3.2.10). Catalysed by UDP-N-acetylmuramoyl-tripeptide--D-alanyl-D-alanine ligase: A7E78_14160.
UDP-N-acetylmuramoyl-L-alanyl-D-glutamyl-6-carboxy-L-lysyl-D-alanyl-D-alanine <=> Undecaprenyl-diphospho-N-acetylmuramoyl-L-alanyl-D-glutamyl-meso-2,6-diaminopimeloyl-D-alanyl-D-alanine. UDP-N-acetylmuramoyl-L-alanyl-D-glutamyl-6-carboxy-L-lysyl-D-alanyl-D-alanine + di-trans,poly-cis-Undecaprenyl phosphate <=> UMP + Undecaprenyl-diphospho-N-acetylmuramoyl-L-alanyl-D-glutamyl-meso-2,6-diaminopimeloyl-D-alanyl-D-alanine (R05630, EC 2.7.8.13). Catalysed by phospho-N-acetylmuramoyl-pentapeptide-transferase: A7E78_14165.
Undecaprenyl-diphospho-N-acetylmuramoyl-L-alanyl-D-glutamyl-meso-2,6-diaminopimeloyl-D-alanyl-D-alanine <=> Undecaprenyl-diphospho-N-acetylmuramoyl-(N-acetylglucosamine)-L-alanyl-D-glutamyl-meso-2,6-diaminopimeloyl-D-alanyl-D-alanine. Undecaprenyl-diphospho-N-acetylmuramoyl-L-alanyl-D-glutamyl-meso-2,6-diaminopimeloyl-D-alanyl-D-alanine + UDP-N-acetyl-alpha-D-glucosamine <=> Undecaprenyl-diphospho-N-acetylmuramoyl-(N-acetylglucosamine)-L-alanyl-D-glutamyl-meso-2,6-diaminopimeloyl-D-alanyl-D-alanine + UDP (R05032, EC 2.4.1.227). Catalysed by UDP-N-acetylglucosamine--N-acetylmuramyl-(pentapeptide) pyrophosphoryl-undecaprenol N-acetylglucosamine transferase: A7E78_14180.
UDP-glucose <=> D-Glucose 1-phosphate. UDP-glucose + H2O <=> UMP + D-Glucose 1-phosphate (R00287, EC 3.6.1.9). Catalysed by nucleoside triphosphate diphosphatase: A7E78_01805.
D-Glucose + ADP-glucose <=> alpha,alpha-Trehalose. ADP-glucose + D-Glucose <=> alpha,alpha-Trehalose + ADP (R08946, EC 2.4.1.245). Catalysed by trehalose synthase: A7E78_09185.
UDP-glucose <=> alpha,alpha'-Trehalose 6-phosphate. UDP-glucose + alpha-D-Glucose 6-phosphate <=> UDP + alpha,alpha'-Trehalose 6-phosphate (R02737, EC 2.4.1.15). Catalysed by trehalose 6-phosphate synthase/phosphatase: A7E78_09180.
alpha,alpha'-Trehalose 6-phosphate <=> alpha,alpha-Trehalose. alpha,alpha'-Trehalose 6-phosphate + H2O <=> alpha,alpha-Trehalose + Orthophosphate (R02778, EC 3.1.3.12). Catalysed by trehalose 6-phosphate phosphatase: A7E78_14265; trehalose 6-phosphate synthase/phosphatase: A7E78_09180.
UDP-glucose <=> alpha,alpha-Trehalose. UDP-glucose + D-Glucose <=> alpha,alpha-Trehalose + UDP (R11306, EC 2.4.1.245). Catalysed by trehalose synthase: A7E78_09185.
D-Glucuronolactone <=> D-Glucarate. D-Glucuronolactone + NAD+ + 2 H2O <=> D-Glucarate + NADH + H+ (R02957, EC 1.2.1.3). Catalysed by aldehyde dehydrogenase (NAD+): A7E78_02320.
2,5-Dioxopentanoate <=> 2-Oxoglutarate. 2,5-Dioxopentanoate + NAD+ + H2O <=> 2-Oxoglutarate + NADH + H+ (R11768, EC 1.2.1.-). Catalysed by alpha-ketoglutaric semialdehyde dehydrogenase: A7E78_03430.
O-Succinyl-L-homoserine <=> 2-Oxobutanoate. O-Succinyl-L-homoserine + H2O <=> 2-Oxobutanoate + Succinate + Ammonia (R00999, EC 2.5.1.48). Catalysed by cystathionine gamma-synthase: A7E78_04495.
O-Succinyl-L-homoserine <=> L-Homocysteine. O-Succinyl-L-homoserine + Hydrogen sulfide <=> L-Homocysteine + Succinate (R01288, EC 2.5.1.48). Catalysed by cystathionine gamma-synthase: A7E78_04495.
Indole-3-acetaldehyde <=> Indole-3-acetate. Indole-3-acetaldehyde + NAD+ + H2O <=> Indole-3-acetate + NADH + H+ (R02678, EC 1.2.1.3). Catalysed by aldehyde dehydrogenase (NAD+): A7E78_02320.
Formylanthranilate <=> Anthranilate. Formylanthranilate + H2O <=> Formate + Anthranilate (R00988, EC 3.5.1.9). Catalysed by arylformamidase: A7E78_10215.
3-Hydroxyanthranilate <=> Cinnavalininate. 2 3-Hydroxyanthranilate + 4 Oxygen <=> Cinnavalininate + 2 Superoxide + 2 Hydrogen peroxide + 2 H+ (R02670, EC 1.11.1.21). Catalysed by catalase-peroxidase: A7E78_11970.
Nicotinate D-ribonucleotide <=> Nicotinate. Nicotinate D-ribonucleotide + Diphosphate + ADP + Orthophosphate <=> Nicotinate + 5-Phospho-alpha-D-ribose 1-diphosphate + ATP + H2O + H+ (R01724, EC 6.3.4.21). Catalysed by nicotinate phosphoribosyltransferase: A7E78_05675.
Nicotinate <=> Nicotinamide. Nicotinamide + H2O <=> Nicotinate + Ammonia (R01268, EC 3.5.1.19). Catalysed by nicotinamidase/pyrazinamidase: A7E78_01940.
Nicotinate D-ribonucleotide <=> Deamino-NAD+. Deamino-NAD+ + H2O <=> AMP + Nicotinate D-ribonucleotide (R03004, EC 3.6.1.9). Catalysed by nucleoside triphosphate diphosphatase: A7E78_01805.
Nicotinate D-ribonucleotide <=> Nicotinate D-ribonucleoside. Nicotinate D-ribonucleotide + H2O <=> Nicotinate D-ribonucleoside + Orthophosphate (R03346, EC 3.1.3.5). Catalysed by 5'/3'-nucleotidase: A7E78_02470.
Nicotinate D-ribonucleoside <=> Nicotinate. Nicotinate D-ribonucleoside + Orthophosphate <=> Nicotinate + alpha-D-Ribose 1-phosphate + H+ (R02295, EC 2.4.2.1). Catalysed by purine-nucleoside phosphorylase: A7E78_00600.
NAD+ <=> NADP+. ATP + NAD+ <=> ADP + NADP+ (R00104, EC 2.7.1.23). Catalysed by NAD+ kinase: A7E78_06685.
NAD+ <=> Nicotinamide. NAD+ + Histone N6-acetyl-L-lysine + H2O <=> Nicotinamide + Histone-L-lysine + O-Acetyl-ADP-ribose + H+ (R10633, EC 2.3.1.286). Catalysed by NAD-dependent protein deacetylase/lipoamidase: A7E78_09740.
NAD+ <=> Nicotinamide. NAD+ + Protein N6-acetyl-L-lysine + H2O <=> Nicotinamide + Protein lysine + O-Acetyl-ADP-ribose + H+ (R10634, EC 2.3.1.286). Catalysed by NAD-dependent protein deacetylase/lipoamidase: A7E78_09740.
dGDP <=> dGTP. dGTP + Pyruvate <=> dGDP + Phosphoenolpyruvate (R01858, EC 2.7.1.40). Catalysed by pyruvate kinase: A7E78_09070.
dGDP <=> dGMP. ATP + dGMP <=> ADP + dGDP (R02090, EC 2.7.4.8). Catalysed by guanylate kinase: A7E78_01620.
dCDP <=> dCMP. ATP + dCMP <=> ADP + dCDP (R01665, EC 2.7.4.25). Catalysed by CMP/dCMP kinase: A7E78_04270.
4-Methyl-2-oxopentanoate <=> 3-Methylbutanoyl-CoA. 4-Methyl-2-oxopentanoate + CoA + 2 Oxidized ferredoxin <=> 3-Methylbutanoyl-CoA + CO2 + 2 Reduced ferredoxin + H+ (R08566, EC 1.2.7.7). Catalysed by 2-oxoisovalerate ferredoxin oxidoreductase alpha subunit: A7E78_02855; 2-oxoisovalerate ferredoxin oxidoreductase beta subunit: A7E78_02850.
L-Alanine <=> Pyruvate. L-Alanine + NAD+ + H2O <=> Pyruvate + Ammonia + NADH + H+ (R00396, EC 1.4.1.1). Catalysed by alanine dehydrogenase: A7E78_11260.
L-Alanine <=> D-Alanine (R00401, EC 5.1.1.1). Catalysed by alanine racemase: A7E78_13975.
Indole <=> L-Tryptophan. L-Serine + Indole <=> L-Tryptophan + H2O (R00674, EC 4.2.1.20). Catalysed by tryptophan synthase alpha chain: A7E78_07310; tryptophan synthase beta chain: A7E78_07325; tryptophan synthase beta chain: A7E78_07335.
